CreolePotato (oquinterol/GEMs-Phureja-Creole): Lysine biosynthesis
Organism: an organism or community that the file does not name
5 reactions and 5 genes.
The model file names no subsystems; reactions are grouped by the subsystem or pathway that their identifiers have in BiGG, VMH, KEGG or MetaCyc, so a group may be only a fragment of its pathway.

1. LL-2,6-Diaminoheptanedioate 2-epimerase, EC 5.1.1.7
   LL-2,6-Diaminopimelate <-> meso-2,6-Diaminopimelate  (d0)
   Genes: g139638.t1 or g139640.t1

2. meso-2,6-Diaminoheptanedioate carboxy-lyase, EC 4.1.1.20
   H+ + meso-2,6-Diaminopimelate <-> CO2 + L-Lysine  (d0)

3. LL-2,6-diaminoheptanedioate:2-oxoglutarate aminotransferase, EC 2.6.1.83
   2-Oxoglutarate + LL-2,6-Diaminopimelate <-> H2O + L-Glutamate + H+ + tetrahydrodipicolinate  (d0)
   Genes: g101397.t1 or ALD1 or ALD1 or g200538.t1

4. 2,3,4,5-Tetrahydrodipicolinate:NAD+ oxidoreductase, EC 1.3.1.26
   NAD + tetrahydrodipicolinate <-> NADH + H+ + Dihydrodipicolinate  (d0)

5. 2,3,4,5-Tetrahydrodipicolinate:NADP+ oxidoreductase, EC 1.3.1.26
   NADP + tetrahydrodipicolinate <-> NADPH + H+ + Dihydrodipicolinate  (d0)

Genes: g139638.t1, g139640.t1, g101397.t1, ALD1, g200538.t1